# 2-Acyl-sn-glycero-3-phosphoglycerol (N-C18:1) metabolism (SMP0702056)

Organism: Xanthomonas campestris pv. campestris (strain 8004)
Category: Metabolite Pathway / Metabolic
Propagated by homology from SMP0653543

## Description
The metabolism of 1-Acyl-sn-glycero-3-phosphoethanolamine compounds represents a tightly coordinated sequence of biosynthetic and degradative processes that connect lipid metabolism with central carbon pathways such as glycolysis. The pathway typically begins with the formation of glycerol 3-phosphate, generated through the NADPH-dependent reduction of dihydroxyacetone phosphate (DHAP) by glycerol-3-phosphate dehydrogenase, linking the lipid pathway to glycolytic intermediates. This glycerol 3-phosphate then serves as a foundational scaffold for phospholipid biosynthesis. In the first acylation step, glycerol-3-phosphate acyltransferase transfers an acyl group from a corresponding acyl-CoA (such as lauroyl-, myristoyl-, or palmitoyl-CoA) to the sn-1 position, producing a lysophosphatidic acid (LysoPA) species. A second acyl chain, typically unsaturated, is added at the sn-2 position by 1-acylglycerol-3-phosphate O-acyltransferase, forming a fully acylated phosphatidic acid (PA). This PA is then activated by CDP-diglyceride synthetase using cytidine triphosphate (CTP) to yield CDP-diacylglycerol (CDP-DG), a key intermediate in the biosynthesis of phospholipids. Through the action of phosphatidylserine synthase, L-serine is incorporated to form phosphatidylserine (PS), which is subsequently decarboxylated by phosphatidylserine decarboxylase to produce phosphatidylethanolamine (PE). This PE can then undergo N-acylation of its ethanolamine headgroup, catalyzed by phospholipase A1, which transfers an additional acyl group (often saturated) from an acyl-CoA to form 1-Acyl-sn-glycero-3-phosphoethanolamine (N-acyl-PE). At this point, the N-acyl-PE molecule may function as a membrane-associated signaling or structural lipid. However, it can also be routed back into central metabolism. Glycerophosphoryl diester phosphodiesterase hydrolyzes the compound to yield 1-acyl-sn-glycerol 3-phosphate, ethanolamine, and a proton. The liberated ethanolamine is further catabolized by ethanolamine ammonia-lyase, which converts it into acetaldehyde and ammonia. Acetaldehyde is then oxidized by acetaldehyde dehydrogenase in the presence of NAD⁺ and Coenzyme A to form acetyl-CoA, a core metabolic intermediate that feeds directly into the TCA cycle or glycolysis via the acetyl-CoA.